Pathway: Metabolic pathways - Methanohalophilus halophilus (part 3 of 4)
KEGG pathway mhaz01100
Organism: Methanohalophilus halophilus (Prokaryotes > Archaea > Methanobacteriota > Methanohalophilus)
The steps and any description are KEGG's general ones. This genome's genes are matched to them by orthology.

## Heme biosynthesis, plants and bacteria, glutamate => heme (module M00121, partly present)
Step 2: L-Glutamyl-tRNA(Glu) <=> (S)-4-Amino-5-oxopentanoate. L-Glutamyl-tRNA(Glu) + NADPH + H+ <=> (S)-4-Amino-5-oxopentanoate + tRNA(Glu) + NADP+ (R04109, EC 1.2.1.70). Catalysed by glutamyl-tRNA reductase: BHR79_06390.
Step 3: (S)-4-Amino-5-oxopentanoate <=> 5-Aminolevulinate. 5-Aminolevulinate <=> (S)-4-Amino-5-oxopentanoate (R02272, EC 5.4.3.8). Catalysed by glutamate-1-semialdehyde 2,1-aminomutase: BHR79_06380.
Step 4: 5-Aminolevulinate <=> Porphobilinogen. 2 5-Aminolevulinate <=> Porphobilinogen + 2 H2O (R00036, EC 4.2.1.24). Catalysed by porphobilinogen synthase: BHR79_06385.
Step 5: Porphobilinogen <=> Hydroxymethylbilane. 4 Porphobilinogen + H2O <=> Hydroxymethylbilane + 4 Ammonia (R00084, EC 2.5.1.61). Catalysed by hydroxymethylbilane synthase: BHR79_06375.
Step 6: Hydroxymethylbilane <=> Uroporphyrinogen III. Hydroxymethylbilane <=> Uroporphyrinogen III + H2O (R03165, EC 4.2.1.75). Catalysed by uroporphyrinogen-III synthase: BHR79_00620.
Step 7: Uroporphyrinogen III <=> Coproporphyrinogen III. Uroporphyrinogen III <=> Coproporphyrinogen III + 4 CO2 (R03197, EC 4.1.1.37). Catalysed by uroporphyrinogen decarboxylase: BHR79_00075.
Step 8: Coproporphyrinogen III <=> Protoporphyrinogen IX. Reaction R03220 or R06895. No gene is listed for this step.
Step 9: Protoporphyrinogen IX <=> Protoporphyrin. Reaction R03222 or R09489 or R12605. No gene is listed for this step.
Step 10: Protoporphyrin <=> Heme. Reaction R00310. No gene is listed for this step.

## Cobalamin biosynthesis, aerobic, uroporphyrinogen III => precorrin 2 => cobyrinate a,c-diamide (module M00925, partly present)
Step 1: Uroporphyrinogen III <=> Precorrin 2. Reaction R03194 (BHR79_00615), as in step 1 of module M00924.
Step 2: Precorrin 2 <=> Precorrin 3A. S-Adenosyl-L-methionine + Precorrin 2 <=> S-Adenosyl-L-homocysteine + Precorrin 3A + H+ (R03948, EC 2.1.1.130). Catalysed by precorrin-2/cobalt-factor-2 C20-methyltransferase: BHR79_06245.
Step 3: Precorrin 3A <=> Precorrin 3B. Reaction R05217. No gene is listed for this step.
Step 4: Precorrin 3B <=> Precorrin 4. S-Adenosyl-L-methionine + Precorrin 3B <=> S-Adenosyl-L-homocysteine + Precorrin 4 (R05180, EC 2.1.1.131). Catalysed by precorrin-3B C17-methyltransferase / cobalt-factor III methyltransferase: BHR79_06265.
Step 5: Precorrin 4 <=> Precorrin 5. S-Adenosyl-L-methionine + Precorrin 4 <=> S-Adenosyl-L-homocysteine + Precorrin 5 (R05181, EC 2.1.1.133). Catalysed by precorrin-4/cobalt-precorrin-4 C11-methyltransferase: BHR79_06250.
Step 6: Precorrin 5 <=> Precorrin 6X. Reaction R05219. No gene is listed for this step.
Step 7: Precorrin 6X <=> Precorrin 6Y. Reaction R05150. No gene is listed for this step.
Step 8: Precorrin 6Y <=> Precorrin 8X. Reaction R05149. No gene is listed for this step.
Step 9: Precorrin 8X <=> Hydrogenobyrinate (R05177, EC 5.4.99.61). Catalysed by precorrin-8X/cobalt-precorrin-8 methylmutase: BHR79_06270.
Step 10: Hydrogenobyrinate <=> Hydrogenobyrinate a,c diamide. Hydrogenobyrinate + 2 L-Glutamine + 2 ATP + 2 H2O <=> Hydrogenobyrinate a,c diamide + 2 Orthophosphate + 2 L-Glutamate + 2 ADP (R05224, EC 6.3.5.9). Catalysed by cobyrinic acid a,c-diamide synthase: BHR79_01620.
Step 11: Hydrogenobyrinate a,c diamide <=> Cob(II)yrinate a,c diamide. Hydrogenobyrinate a,c diamide + Cobalt ion + ATP + H2O <=> Cob(II)yrinate a,c diamide + Orthophosphate + ADP + H+ (R05227, EC 6.6.1.2). Catalysed by cobaltochelatase CobN: BHR79_07660, BHR79_07665.

## NAD biosynthesis, aspartate => quinolinate => NAD (module M00115, partly present)
Step 1: L-Aspartate <=> Iminoaspartate. L-Aspartate + NAD+ <=> Iminoaspartate + NADH + H+ (R07410, EC 1.4.1.21). Catalysed by aspartate dehydrogenase: BHR79_03720. Alternatively: L-Aspartate + NADP+ <=> Iminoaspartate + NADPH + H+ (R07407, EC 1.4.1.21). Catalysed by aspartate dehydrogenase: BHR79_03720.
Step 2: Iminoaspartate <=> Quinolinate. Quinolinate + 2 H2O + Orthophosphate <=> Iminoaspartate + Glycerone phosphate (R04292, EC 2.5.1.72). Catalysed by quinolinate synthase: BHR79_03725, BHR79_08550.
Step 3: Quinolinate <=> Nicotinate D-ribonucleotide. Nicotinate D-ribonucleotide + Diphosphate + CO2 <=> Quinolinate + 5-Phospho-alpha-D-ribose 1-diphosphate (R03348, EC 2.4.2.19). Catalysed by nicotinate-nucleotide pyrophosphorylase (carboxylating): BHR79_03715.
Step 4: Nicotinate D-ribonucleotide <=> Deamino-NAD+. ATP + Nicotinate D-ribonucleotide <=> Diphosphate + Deamino-NAD+ (R03005, EC 2.7.7.1). Catalysed by nicotinamide-nucleotide adenylyltransferase: BHR79_06175.
Step 5: Deamino-NAD+ <=> NAD+. ATP + Deamino-NAD+ + Ammonia <=> AMP + Diphosphate + NAD+ (R00189, EC 6.3.1.5). Catalysed by NAD+ synthase: BHR79_04045.

## Methionine biosynthesis, aspartate => homoserine => methionine (module M00017, partly present)
Step 1: L-Aspartate <=> 4-Phospho-L-aspartate. Reaction R00480 (BHR79_02405), as in step 1 of module M00527.
Step 2: 4-Phospho-L-aspartate <=> L-Aspartate 4-semialdehyde. Reaction R02291 (BHR79_07670), as in step 2 of module M00527.
Step 3: L-Aspartate 4-semialdehyde <=> L-Homoserine. L-Homoserine + NAD+ <=> L-Aspartate 4-semialdehyde + NADH + H+ (R01773, EC 1.1.1.3). Catalysed by homoserine dehydrogenase: BHR79_00565. Alternatively: L-Homoserine + NADP+ <=> L-Aspartate 4-semialdehyde + NADPH + H+ (R01775, EC 1.1.1.3). Catalysed by homoserine dehydrogenase: BHR79_00565.
Step 4: L-Homoserine <=> O-Succinyl-L-homoserine. Succinyl-CoA + L-Homoserine <=> CoA + O-Succinyl-L-homoserine (R01777, EC 2.3.1.46). Catalysed by homoserine O-acetyltransferase/O-succinyltransferase: BHR79_01575.
Step 5: O-Succinyl-L-homoserine <=> L-Cystathionine. Reaction R03260. No gene is listed for this step.
Step 6: From the product of step 3: L-Homoserine <=> O-Phospho-L-homoserine. Reaction R01771. No gene is listed for this step.
Step 7: O-Phospho-L-homoserine <=> L-Cystathionine. Reaction R13363. No gene is listed for this step.
Step 8: L-Cystathionine <=> L-Homocysteine. Reaction R01286. No gene is listed for this step.
Step 9: L-Homocysteine <=> L-Methionine. 5-Methyltetrahydropteroyltri-L-glutamate + L-Homocysteine <=> Tetrahydropteroyltri-L-glutamate + L-Methionine (R04405, EC 2.1.1.14). Catalysed by 5-methyltetrahydropteroyltriglutamate--homocysteine methyltransferase: BHR79_03420.

## Pyrimidine deoxyribonucleotide biosynthesis, UDP => dTTP (module M00938, partly present)
Step 1: UDP <=> dUDP. Reaction R02018 (BHR79_04510), as in step 7 of module M00053.
Step 2: dUDP <=> dUTP. Reaction R02331 (BHR79_09230), as in step 8 of module M00053.
Step 3: dUTP <=> dUMP. dUTP + H2O <=> dUMP + Diphosphate (R02100, EC 3.6.1.23). Catalysed by dUTP diphosphatase: BHR79_10145.
Step 4: dUMP <=> dTMP. dUMP + 5,10-Methylenetetrahydrofolate <=> Dihydrofolate + dTMP (R02101, EC 2.1.1.45). Catalysed by thymidylate synthase: BHR79_00525.
Step 5: dTMP <=> dTDP. ATP + dTMP <=> ADP + dTDP (R02094, EC 2.7.4.9). Catalysed by dTMP kinase: BHR79_03760.
Step 6: dTDP <=> dTTP. ATP + dTDP <=> ADP + dTTP (R02093, EC 2.7.4.6). Catalysed by nucleoside-diphosphate kinase: BHR79_09230.

## Coenzyme A biosynthesis, archaea, 2-oxoisovalerate => 4-phosphopantoate => CoA (module M00914, partly present)
Step 1: 3-Methyl-2-oxobutanoic acid <=> 2-Dehydropantoate. Reaction R01226. No gene is listed for this step.
Step 2: 2-Dehydropantoate <=> (R)-Pantoate. Reaction R02472. No gene is listed for this step.
Step 3: (R)-Pantoate <=> (R)-4-Phosphopantoate. ATP + (R)-Pantoate <=> ADP + (R)-4-Phosphopantoate (R09378, EC 2.7.1.169). Catalysed by pantoate kinase: BHR79_00840.
Step 4: (R)-4-Phosphopantoate <=> D-4'-Phosphopantothenate. ATP + (R)-4-Phosphopantoate + beta-Alanine <=> AMP + Diphosphate + D-4'-Phosphopantothenate (R09379, EC 6.3.2.36). Catalysed by 4-phosphopantoate---beta-alanine ligase: BHR79_00825.
Step 5: D-4'-Phosphopantothenate <=> (R)-4'-Phosphopantothenoyl-L-cysteine. CTP + D-4'-Phosphopantothenate + L-Cysteine <=> CMP + Diphosphate + (R)-4'-Phosphopantothenoyl-L-cysteine (R04231, EC 6.3.2.5). Catalysed by phosphopantothenoylcysteine decarboxylase / phosphopantothenate---cysteine ligase: BHR79_00845.
Step 6: (R)-4'-Phosphopantothenoyl-L-cysteine <=> Pantetheine 4'-phosphate. (R)-4'-Phosphopantothenoyl-L-cysteine <=> Pantetheine 4'-phosphate + CO2 (R03269, EC 4.1.1.36). Catalysed by phosphopantothenoylcysteine decarboxylase / phosphopantothenate---cysteine ligase: BHR79_00845.
Step 7: Pantetheine 4'-phosphate <=> Dephospho-CoA. ATP + Pantetheine 4'-phosphate <=> Diphosphate + Dephospho-CoA (R03035, EC 2.7.7.3). Catalysed by pantetheine-phosphate adenylyltransferase: BHR79_02285.
Step 8: Dephospho-CoA <=> CoA. GTP + Dephospho-CoA <=> GDP + CoA (R12608, EC 2.7.1.237). Catalysed by GTP-dependent dephospho-CoA kinase: BHR79_00965.

## Shikimate pathway, phosphoenolpyruvate + erythrose-4P => chorismate (module M00022, partly present)
Step 1: Phosphoenolpyruvate + D-Erythrose 4-phosphate <=> 2-Dehydro-3-deoxy-D-arabino-heptonate 7-phosphate. Reaction R01826. No gene is listed for this step.
Step 2: 2-Dehydro-3-deoxy-D-arabino-heptonate 7-phosphate <=> 3-Dehydroquinate. Reaction R03083. No gene is listed for this step.
Step 3: 3-Dehydroquinate <=> 3-Dehydroshikimate. 3-Dehydroquinate <=> 3-Dehydroshikimate + H2O (R03084, EC 4.2.1.10). Catalysed by 3-dehydroquinate dehydratase I: BHR79_02315.
Step 4: 3-Dehydroshikimate <=> Shikimate. Shikimate + NADP+ <=> 3-Dehydroshikimate + NADPH + H+ (R02413, EC 1.1.1.25). Catalysed by shikimate dehydrogenase: BHR79_02320.
Step 5: Shikimate <=> Shikimate 3-phosphate. ATP + Shikimate <=> ADP + Shikimate 3-phosphate (R02412, EC 2.7.1.71). Catalysed by shikimate kinase: BHR79_08450, BHR79_08650.
Step 6: Shikimate 3-phosphate <=> 5-O-(1-Carboxyvinyl)-3-phosphoshikimate. Phosphoenolpyruvate + Shikimate 3-phosphate <=> Orthophosphate + 5-O-(1-Carboxyvinyl)-3-phosphoshikimate (R03460, EC 2.5.1.19). Catalysed by 3-phosphoshikimate 1-carboxyvinyltransferase: BHR79_00520.
Step 7: 5-O-(1-Carboxyvinyl)-3-phosphoshikimate <=> Chorismate. 5-O-(1-Carboxyvinyl)-3-phosphoshikimate <=> Chorismate + Orthophosphate (R01714, EC 4.2.3.5). Catalysed by chorismate synthase: BHR79_06725.

## Riboflavin biosynthesis, fungi, GTP => riboflavin/FMN/FAD (module M00911, partly present)
Step 1: GTP <=> 2,5-Diamino-6-(5-phospho-D-ribosylamino)pyrimidin-4(3H)-one. Reaction R00425. No gene is listed for this step.
Step 2: 2,5-Diamino-6-(5-phospho-D-ribosylamino)pyrimidin-4(3H)-one => 2,5-Diamino-6-(5-phospho-D-ribitylamino)pyrimidin-4(3H)-one. 2,5-Diamino-6-(5-phospho-D-ribosylamino)pyrimidin-4(3H)-one + NADH + H+ <=> 2,5-Diamino-6-(5-phospho-D-ribitylamino)pyrimidin-4(3H)-one + NAD+ (R09375, EC 1.1.1.302). Catalysed by 2,5-diamino-6-(ribosylamino)-4(3H)-pyrimidinone 5'-phosphate reductase: BHR79_06285. Alternatively: 2,5-Diamino-6-(5-phospho-D-ribosylamino)pyrimidin-4(3H)-one + NADPH + H+ <=> 2,5-Diamino-6-(5-phospho-D-ribitylamino)pyrimidin-4(3H)-one + NADP+ (R09376, EC 1.1.1.302). Catalysed by 2,5-diamino-6-(ribosylamino)-4(3H)-pyrimidinone 5'-phosphate reductase: BHR79_06285.
Step 3: 2,5-Diamino-6-(5-phospho-D-ribitylamino)pyrimidin-4(3H)-one <=> 5-Amino-6-(5'-phospho-D-ribitylamino)uracil. Reaction R09377. No gene is listed for this step.
Step 4: 5-Amino-6-(5'-phospho-D-ribitylamino)uracil <=> 5-Amino-6-(1-D-ribitylamino)uracil. Reaction R07280. No gene is listed for this step.
Step 5: New starting compound: D-Ribulose 5-phosphate <=> L-3,4-Dihydroxybutan-2-one 4-phosphate. D-Ribulose 5-phosphate <=> L-3,4-Dihydroxybutan-2-one 4-phosphate + Formate (R07281, EC 4.1.99.12). Catalysed by 3,4-dihydroxy 2-butanone 4-phosphate synthase: BHR79_03520.
Step 6: 5-Amino-6-(1-D-ribitylamino)uracil + L-3,4-Dihydroxybutan-2-one 4-phosphate <=> 6,7-Dimethyl-8-(D-ribityl)lumazine. 5-Amino-6-(1-D-ribitylamino)uracil + L-3,4-Dihydroxybutan-2-one 4-phosphate <=> 6,7-Dimethyl-8-(D-ribityl)lumazine + 2 H2O + Orthophosphate (R04457, EC 2.5.1.78). Catalysed by 6,7-dimethyl-8-ribityllumazine synthase: BHR79_07925.
Step 7: 6,7-Dimethyl-8-(D-ribityl)lumazine <=> Riboflavin. 2 6,7-Dimethyl-8-(D-ribityl)lumazine <=> Riboflavin + 5-Amino-6-(1-D-ribitylamino)uracil (R00066, EC 2.5.1.9). Catalysed by riboflavin synthase: BHR79_07920.
Step 8: Riboflavin <=> FMN. Reaction R00549. No gene is listed for this step.
Step 9: FMN <=> FAD. ATP + FMN <=> Diphosphate + FAD (R00161, EC 2.7.7.2). Catalysed by FAD synthetase: BHR79_07935.

## Phenylalanine biosynthesis, chorismate => phenylpyruvate => phenylalanine (module M00024, partly present)
Step 1: Chorismate <=> Prephenate (R01715, EC 5.4.99.5). Catalysed by chorismate mutase: BHR79_08455.
Step 2: Prephenate <=> Phenylpyruvate. Prephenate <=> Phenylpyruvate + H2O + CO2 (R01373, EC 4.2.1.51). Catalysed by prephenate dehydratase: BHR79_08730.
Step 3: Phenylpyruvate <=> L-Phenylalanine. L-Phenylalanine + 2-Oxoglutarate <=> Phenylpyruvate + L-Glutamate (R00694, EC 2.6.1.1, 2.6.1.9). Catalysed by aspartate aminotransferase: BHR79_04300, BHR79_07930; histidinol-phosphate aminotransferase: BHR79_01295.

## Tyrosine biosynthesis, chorismate => HPP => tyrosine (module M00025, partly present)
Step 1: Chorismate <=> Prephenate. Reaction R01715 (BHR79_08455), as in step 1 of module M00024.
Step 2: Prephenate <=> 3-(4-Hydroxyphenyl)pyruvate. Prephenate + NAD+ <=> 3-(4-Hydroxyphenyl)pyruvate + CO2 + NADH + H+ (R01728, EC 1.3.1.12). Catalysed by prephenate dehydrogenase: BHR79_02325.
Step 3: 3-(4-Hydroxyphenyl)pyruvate <=> L-Tyrosine. L-Tyrosine + 2-Oxoglutarate <=> 3-(4-Hydroxyphenyl)pyruvate + L-Glutamate (R00734, EC 2.6.1.1, 2.6.1.9). Catalysed by aspartate aminotransferase: BHR79_04300, BHR79_07930; histidinol-phosphate aminotransferase: BHR79_01295.

## Methionine degradation (module M00035, partly present)
Step 1: L-Methionine <=> S-Adenosyl-L-methionine. Orthophosphate + Diphosphate + S-Adenosyl-L-methionine <=> ATP + L-Methionine + H2O (R00177, EC 2.5.1.6). Catalysed by S-adenosylmethionine synthetase: BHR79_00810, BHR79_05540.
Step 2: S-Adenosyl-L-methionine <=> S-Adenosyl-L-homocysteine. S-Adenosyl-L-methionine + DNA cytosine <=> S-Adenosyl-L-homocysteine + 5-Methylcytosine in DNA (R04858, EC 2.1.1.37). Catalysed by DNA (cytosine-5)-methyltransferase 1: BHR79_05165.
Step 3: S-Adenosyl-L-homocysteine <=> L-Homocysteine. S-Adenosyl-L-homocysteine + H2O <=> Adenosine + L-Homocysteine (R00192, EC 3.13.2.1). Catalysed by adenosylhomocysteinase: BHR79_00805.
Step 4: L-Serine + L-Homocysteine <=> L-Cystathionine. Reaction R01290. No gene is listed for this step.

## Guanine ribonucleotide biosynthesis, IMP => GDP,GTP (module M00050, partly present)
Step 1: IMP <=> Xanthosine 5'-phosphate. Reaction R01130. No gene is listed for this step.
Step 2: Xanthosine 5'-phosphate <=> GMP. ATP + Xanthosine 5'-phosphate + Ammonia <=> AMP + Diphosphate + GMP (R01230, EC 6.3.5.2). Catalysed by GMP synthase (glutamine-hydrolysing): BHR79_02300, BHR79_07420. Alternatively: ATP + Xanthosine 5'-phosphate + L-Glutamine + H2O <=> AMP + Diphosphate + GMP + L-Glutamate (R01231, EC 6.3.5.2). Catalysed by GMP synthase (glutamine-hydrolysing): BHR79_02300, BHR79_07420.
Step 3: GMP <=> GDP. Reaction R00332. No gene is listed for this step.
Step 4: GDP <=> GTP. ATP + GDP <=> ADP + GTP (R00330, EC 2.7.4.6). Catalysed by nucleoside-diphosphate kinase: BHR79_09230.

## C1-unit interconversion, prokaryotes (module M00140, partly present)
Step 1: Tetrahydrofolate <=> 5,10-Methylenetetrahydrofolate. 5,10-Methylenetetrahydrofolate + Glycine + H2O <=> Tetrahydrofolate + L-Serine (R00945, EC 2.1.2.1). Catalysed by glycine hydroxymethyltransferase: BHR79_04065.
Step 2: 5,10-Methylenetetrahydrofolate <=> 5,10-Methenyltetrahydrofolate. 5,10-Methylenetetrahydrofolate + NADP+ <=> 5,10-Methenyltetrahydrofolate + NADPH (R01220, EC 1.5.1.5). Catalysed by methylenetetrahydrofolate dehydrogenase (NADP+) / methenyltetrahydrofolate cyclohydrolase: BHR79_04070.
Step 3: 5,10-Methenyltetrahydrofolate <=> 10-Formyltetrahydrofolate. 5,10-Methenyltetrahydrofolate + H2O <=> 10-Formyltetrahydrofolate + H+ (R01655, EC 3.5.4.9). Catalysed by methylenetetrahydrofolate dehydrogenase (NADP+) / methenyltetrahydrofolate cyclohydrolase: BHR79_04070.
Step 4: 10-Formyltetrahydrofolate <=> Tetrahydrofolate. Reaction R00943. No gene is listed for this step.

## UDP-GalNAc biosynthesis, Fru-6P => UDP-GalNAc (module M01002, partly present)
Step 1: D-Fructose 6-phosphate <=> D-Glucosamine 6-phosphate. Reaction R00768 (BHR79_03145), as in step 1 of module M00909.
Step 2: D-Glucosamine 6-phosphate <=> D-Galactosamine 6-phosphate. Reaction R12220. No gene is listed for this step.
Step 3: D-Galactosamine 6-phosphate <=> alpha-D-Galactosamine 1-phosphate. Reaction R12221. No gene is listed for this step.
Step 4: alpha-D-Galactosamine 1-phosphate <=> N-Acetyl-alpha-D-galactosamine 1-phosphate. Acetyl-CoA + alpha-D-Galactosamine 1-phosphate <=> CoA + N-Acetyl-alpha-D-galactosamine 1-phosphate (R12242, EC 2.3.1.276). Catalysed by UDP-N-acetylglucosamine diphosphorylase / glucose-1-phosphate thymidylyltransferase / UDP-N-acetylgalactosamine diphosphorylase / glucosamine-1-phosphate N-acetyltransferase / galactosamine-1-phosphate N-acetyltransferase: BHR79_03135.
Step 5: N-Acetyl-alpha-D-galactosamine 1-phosphate <=> UDP-N-acetyl-D-galactosamine. UTP + N-Acetyl-alpha-D-galactosamine 1-phosphate <=> Diphosphate + UDP-N-acetyl-D-galactosamine (R10183, EC 2.7.7.83). Catalysed by UDP-N-acetylglucosamine diphosphorylase / glucose-1-phosphate thymidylyltransferase / UDP-N-acetylgalactosamine diphosphorylase / glucosamine-1-phosphate N-acetyltransferase / galactosamine-1-phosphate N-acetyltransferase: BHR79_03135.

## Serine biosynthesis, glycerate-3P => serine (module M00020, partly present)
Step 1: 3-Phospho-D-glycerate <=> 3-Phosphonooxypyruvate. 3-Phospho-D-glycerate + NAD+ <=> 3-Phosphonooxypyruvate + NADH + H+ (R01513, EC 1.1.1.95). Catalysed by D-3-phosphoglycerate dehydrogenase / 2-oxoglutarate reductase: BHR79_06035.
Step 2: 3-Phosphonooxypyruvate <=> O-Phospho-L-serine. Reaction R04173. No gene is listed for this step.
Step 3: O-Phospho-L-serine <=> L-Serine. O-Phospho-L-serine + H2O <=> L-Serine + Orthophosphate (R00582, EC 3.1.3.3). Catalysed by phosphoserine phosphatase: BHR79_10210.

## Polyamine biosynthesis, arginine => agmatine => putrescine => spermidine (module M00133, partly present)
Step 1: L-Arginine <=> Agmatine. L-Arginine <=> Agmatine + CO2 (R00566, EC 4.1.1.19). Catalysed by arginine decarboxylase: BHR79_04200.
Step 2: Agmatine <=> Putrescine. Agmatine + H2O <=> Putrescine + Urea (R01157, EC 3.5.3.11). Catalysed by agmatinase: BHR79_04340.
Step 3: New starting compound: S-Adenosyl-L-methionine <=> S-Adenosylmethioninamine. Reaction R00178. No gene is listed for this step.
Step 4: S-Adenosylmethioninamine + Putrescine <=> Spermidine. Reaction R01920. No gene is listed for this step.

## UDP-Glc biosynthesis, Glc => UDP-Glc (module M00549, partly present)
Step 1: alpha-D-Glucose <=> alpha-D-Glucose 6-phosphate. Reaction R01786 or R02189. No gene is listed for this step.
Step 2: alpha-D-Glucose 6-phosphate <=> D-Glucose 1-phosphate. D-Glucose 1-phosphate <=> alpha-D-Glucose 6-phosphate (R00959, EC 5.4.2.2). Catalysed by phosphomannomutase / phosphoglucomutase: BHR79_01995.
Step 3: D-Glucose 1-phosphate <=> UDP-glucose. UTP + D-Glucose 1-phosphate <=> Diphosphate + UDP-glucose (R00289, EC 2.7.7.9). Catalysed by UTP--glucose-1-phosphate uridylyltransferase: BHR79_02855.

## Galactose degradation, Leloir pathway, galactose => alpha-D-glucose-1P (module M00632, partly present)
Step 1: D-Galactose <=> alpha-D-Galactose. Reaction R10619. No gene is listed for this step.
Step 2: alpha-D-Galactose <=> alpha-D-Galactose 1-phosphate. Reaction R01092. No gene is listed for this step.
Step 3: alpha-D-Galactose 1-phosphate + UDP-glucose <=> UDP-alpha-D-galactose + D-Glucose 1-phosphate. UDP-glucose + alpha-D-Galactose 1-phosphate <=> D-Glucose 1-phosphate + UDP-alpha-D-galactose (R00955, EC 2.7.7.12). Catalysed by UDPglucose--hexose-1-phosphate uridylyltransferase: BHR79_09725.
Step 4: UDP-alpha-D-galactose <=> UDP-glucose. UDP-glucose <=> UDP-alpha-D-galactose (R00291, EC 5.1.3.2). Catalysed by UDP-glucose 4-epimerase: BHR79_02990.

## Guanine ribonucleotide degradation, GMP => Urate (module M00959, partly present)
Step 1: GMP <=> Guanosine. GMP + H2O <=> Guanosine + Orthophosphate (R01227, EC 3.1.3.5). Catalysed by 5'/3'-nucleotidase: BHR79_01635.
Step 2: Guanosine <=> Guanine. Reaction R02147. No gene is listed for this step.
Step 3: Guanine <=> Xanthine. Guanine + H2O <=> Xanthine + Ammonia (R01676, EC 3.5.4.3). Catalysed by guanine deaminase: BHR79_09190.
Step 4: Xanthine <=> Urate. Reaction R02103 or R02107. No gene is listed for this step.

## Further reactions
3-Oxohexanoyl-CoA <=> Butanoyl-CoA + Acetyl-CoA. Acetyl-CoA + Butanoyl-CoA <=> CoA + 3-Oxohexanoyl-CoA (R01177, EC 2.3.1.9). Catalysed by acetyl-CoA C-acetyltransferase: BHR79_02650.
2-Oxoglutarate <=> L-Glutamate. L-Glutamate + NADP+ + H2O <=> 2-Oxoglutarate + Ammonia + NADPH + H+ (R00248, EC 1.4.1.13). Catalysed by glutamate synthase (NADPH) small chain: BHR79_05565.
7,8-Dihydroneopterin <=> 6-(Hydroxymethyl)-7,8-dihydropterin. 7,8-Dihydroneopterin <=> Glycolaldehyde + 6-(Hydroxymethyl)-7,8-dihydropterin (R03504, EC 4.1.2.25). Catalysed by dihydroneopterin aldolase: BHR79_01290.
6-(Hydroxymethyl)-7,8-dihydropterin <=> 6-Hydroxymethyl-7,8-dihydropterin diphosphate. ATP + 6-(Hydroxymethyl)-7,8-dihydropterin <=> AMP + 6-Hydroxymethyl-7,8-dihydropterin diphosphate (R03503, EC 2.7.6.3). Catalysed by 2-amino-4-hydroxy-6-hydroxymethyldihydropteridine diphosphokinase: BHR79_09635.
6-(Hydroxymethyl)-7,8-dihydropterin <=> Dihydropteroate. 6-(Hydroxymethyl)-7,8-dihydropterin + 4-Aminobenzoate <=> Dihydropteroate + H2O (R03066, EC 2.5.1.15). Catalysed by dihydropteroate synthase: BHR79_04075.
6-Hydroxymethyl-7,8-dihydropterin diphosphate <=> Dihydropteroate. 6-Hydroxymethyl-7,8-dihydropterin diphosphate + 4-Aminobenzoate <=> Diphosphate + Dihydropteroate (R03067, EC 2.5.1.15). Catalysed by dihydropteroate synthase: BHR79_04075.
5'-Methylthioadenosine <=> S-Methyl-5-thio-D-ribose 1-phosphate. 5'-Methylthioadenosine + Orthophosphate <=> Adenine + S-Methyl-5-thio-D-ribose 1-phosphate (R01402, EC 2.4.2.28). Catalysed by 5'-methylthioadenosine phosphorylase: BHR79_09320.
S-Methyl-5-thio-D-ribose 1-phosphate <=> S-Methyl-5-thio-D-ribulose 1-phosphate (R04420, EC 5.3.1.23). Catalysed by methylthioribose-1-phosphate isomerase: BHR79_01980.
alpha-D-Glucose 6-phosphate <=> beta-D-Glucose 6-phosphate (R02739, EC 5.3.1.9). Catalysed by glucose-6-phosphate isomerase, archaeal: BHR79_04635.
2-Phosphoglycolate <=> Glycolate. 2-Phosphoglycolate + H2O <=> Glycolate + Orthophosphate (R01334, EC 3.1.3.18). Catalysed by phosphoglycolate phosphatase: BHR79_02265.
Glycolate + Oxygen <=> Glyoxylate + Hydrogen peroxide (R00475, EC 1.1.3.15). Catalysed by glycolate dehydrogenase FAD-linked subunit: BHR79_03885.
Adenylyl-[sulfur-carrier protein] <=> Thiocarboxy-[sulfur-carrier protein]. [Enzyme]-S-sulfanylcysteine + Adenylyl-[sulfur-carrier protein] + Reduced acceptor <=> AMP + Thiocarboxy-[sulfur-carrier protein] + [Enzyme]-cysteine + Acceptor (R07461, EC 2.8.1.4). Catalysed by tRNA uracil 4-sulfurtransferase: BHR79_05600.
4-Hydroxy-3-polyprenylbenzoate <=> 2-Polyprenylphenol. 2-Polyprenylphenol + CO2 <=> 4-Hydroxy-3-polyprenylbenzoate (R04985, EC 4.1.1.98). Catalysed by flavin prenyltransferase: BHR79_05085.
UDP-glucose <=> UDP-glucuronate. UDP-glucose + H2O + 2 NAD+ <=> UDP-glucuronate + 2 NADH + 2 H+ (R00286, EC 1.1.1.22). Catalysed by UDPglucose 6-dehydrogenase: BHR79_04000.
N-Succinyl-2-L-amino-6-oxoheptanedioate <=> N-Succinyl-LL-2,6-diaminoheptanedioate. N-Succinyl-LL-2,6-diaminoheptanedioate + 2-Oxoglutarate <=> N-Succinyl-2-L-amino-6-oxoheptanedioate + L-Glutamate (R04475, EC 2.6.1.17). Catalysed by acetylornithine/N-succinyldiaminopimelate aminotransferase: BHR79_01300.
Adenosyl cobyrinate a,c diamide <=> Adenosyl cobyrinate hexaamide. Adenosyl cobyrinate a,c diamide + 4 L-Glutamine + 4 ATP + 4 H2O <=> Adenosyl cobyrinate hexaamide + 4 L-Glutamate + 4 Orthophosphate + 4 ADP (R05225, EC 6.3.5.10). Catalysed by adenosylcobyric acid synthase: BHR79_06235.
Adenosyl cobyrinate hexaamide <=> Adenosyl cobinamide. ATP + Adenosyl cobyrinate hexaamide + (R)-1-Aminopropan-2-ol <=> ADP + Orthophosphate + Adenosyl cobinamide (R07302, EC 6.3.1.10). Catalysed by adenosylcobinamide-phosphate synthase: BHR79_01960.
Adenosyl cobyrinate hexaamide <=> Adenosyl cobinamide phosphate. Adenosyl cobyrinate hexaamide + D-1-Aminopropan-2-ol O-phosphate + ATP <=> Adenosyl cobinamide phosphate + ADP + Orthophosphate (R06529, EC 6.3.1.10). Catalysed by adenosylcobinamide-phosphate synthase: BHR79_01960.
Adenosyl cobinamide phosphate <=> Adenosine-GDP-cobinamide. Adenosyl cobinamide phosphate + GTP <=> Adenosine-GDP-cobinamide + Diphosphate (R05222, EC 2.7.7.62). Catalysed by adenosylcobinamide-phosphate guanylyltransferase: BHR79_01945.
Adenosine-GDP-cobinamide + alpha-Ribazole <=> Cobamide coenzyme. Cobamide coenzyme + GMP <=> Adenosine-GDP-cobinamide + alpha-Ribazole (R05223, EC 2.7.8.26). Catalysed by adenosylcobinamide-GDP ribazoletransferase: BHR79_01950.
Phenylacetic acid <=> Phenylacetyl-CoA. ATP + Phenylacetic acid + CoA <=> AMP + Diphosphate + Phenylacetyl-CoA (R02539, EC 6.2.1.30). Catalysed by phenylacetate-CoA ligase: BHR79_08830, BHR79_10125.
L-Leucine <=> 4-Methyl-2-oxopentanoate. L-Leucine + 2-Oxoglutarate <=> 4-Methyl-2-oxopentanoate + L-Glutamate (R01090, EC 2.6.1.42). Catalysed by branched-chain amino acid aminotransferase: BHR79_04460.
Oxaloacetate <=> L-Aspartate. L-Aspartate + 2-Oxoglutarate <=> Oxaloacetate + L-Glutamate (R00355, EC 2.6.1.1). Catalysed by aspartate aminotransferase: BHR79_04300, BHR79_07930.
Indoleglycerol phosphate <=> Indole. Indoleglycerol phosphate <=> Indole + D-Glyceraldehyde 3-phosphate (R02340, EC 4.2.1.20). Catalysed by tryptophan synthase alpha chain: BHR79_07510; tryptophan synthase beta chain: BHR79_07515; tryptophan synthase beta chain: BHR79_00585.
7,8-Dihydroneopterin 3'-triphosphate <=> 6-Carboxy-5,6,7,8-tetrahydropterin. 7,8-Dihydroneopterin 3'-triphosphate + H2O <=> 6-Carboxy-5,6,7,8-tetrahydropterin + Acetaldehyde + Triphosphate (R09959, EC 4.1.2.50). Catalysed by 6-pyruvoyltetrahydropterin/6-carboxytetrahydropterin synthase: BHR79_05870.
6-Carboxy-5,6,7,8-tetrahydropterin <=> 7-Carboxy-7-carbaguanine. 6-Carboxy-5,6,7,8-tetrahydropterin <=> 7-Carboxy-7-carbaguanine + Ammonia (R10002, EC 4.3.99.3). Catalysed by 7-carboxy-7-deazaguanine synthase: BHR79_05865.
7-Carboxy-7-carbaguanine <=> 7-Cyano-7-carbaguanine. 2 ATP + Ammonia + 7-Carboxy-7-carbaguanine <=> 2 AMP + 2 Diphosphate + 7-Cyano-7-carbaguanine (R09978, EC 6.3.4.20). Catalysed by 7-cyano-7-deazaguanine synthase: BHR79_05855.
5,10-Methylenetetrahydrofolate <=> 5-Methyltetrahydrofolate. 5-Methyltetrahydrofolate + NAD+ <=> 5,10-Methylenetetrahydrofolate + NADH + H+ (R07168, EC 1.5.1.54). Catalysed by methylenetetrahydrofolate reductase (NADH): BHR79_04090.
Tetrahydrofolate + Acetyl-CoA <=> CO + 5-Methyltetrahydrofolate. Tetrahydrofolate + Acetyl-CoA <=> 5-Methyltetrahydrofolate + CoA + CO (R10243, EC 2.1.1.258, 2.3.1.169). Catalysed by acetyl-CoA decarbonylase/synthase, CODH/ACS complex subunit delta: BHR79_07685; acetyl-CoA decarbonylase/synthase, CODH/ACS complex subunit gamma: BHR79_07680.
Fumarate <=> Succinate. Fumarate + Coenzyme M + Coenzyme B <=> Succinate + Coenzyme M 7-mercaptoheptanoylthreonine-phosphate heterodisulfide (R10660, EC 1.3.4.1). Catalysed by fumarate reductase (CoM/CoB) subunit B: BHR79_03890.
IMP <=> Inosine. IMP + H2O <=> Inosine + Orthophosphate (R01126, EC 3.1.3.5). Catalysed by 5'/3'-nucleotidase: BHR79_01635.
AMP <=> Adenosine. AMP + H2O <=> Adenosine + Orthophosphate (R00183, EC 3.1.3.5). Catalysed by 5'/3'-nucleotidase: BHR79_01635.
7,8-Dihydroneopterin 3'-triphosphate <=> 6-Pyruvoyltetrahydropterin. 7,8-Dihydroneopterin 3'-triphosphate <=> 6-Pyruvoyltetrahydropterin + Triphosphate (R04286, EC 4.2.3.12). Catalysed by 6-pyruvoyltetrahydropterin/6-carboxytetrahydropterin synthase: BHR79_05870.
N-Acetyl-D-mannosamine 6-phosphate <=> N-Acetylneuraminate 9-phosphate. N-Acetylneuraminate 9-phosphate + Orthophosphate <=> N-Acetyl-D-mannosamine 6-phosphate + Phosphoenolpyruvate + H2O (R04435, EC 2.5.1.56, 2.5.1.57). Catalysed by sialic acid synthase: BHR79_03025.
Ammonia <=> L-Glutamine. ATP + L-Glutamate + Ammonia <=> ADP + Orthophosphate + L-Glutamine (R00253, EC 6.3.1.2). Catalysed by glutamine synthetase: BHR79_02430, BHR79_04730.
(2R)-3-Sulfolactate <=> 3-Sulfopyruvate. (2R)-3-Sulfolactate + NAD+ <=> 3-Sulfopyruvate + NADH + H+ (R07136, EC 1.1.1.37). Catalysed by malate dehydrogenase: BHR79_07980.
3-Sulfopyruvate <=> Sulfoacetaldehyde. 3-Sulfopyruvate <=> Sulfoacetaldehyde + CO2 (R05774, EC 4.1.1.79). Catalysed by sulfopyruvate decarboxylase subunit alpha: BHR79_04910; sulfopyruvate decarboxylase subunit beta: BHR79_04905.
L-Aspartate <=> beta-Alanine. L-Aspartate <=> beta-Alanine + CO2 (R00489, EC 4.1.1.11). Catalysed by tyrosine decarboxylase / aspartate 1-decarboxylase: BHR79_03475.
O-Phospho-L-homoserine <=> L-Threonine. O-Phospho-L-homoserine + H2O <=> L-Threonine + Orthophosphate (R01466, EC 4.2.3.1). Catalysed by threonine synthase: BHR79_05420.
D-Glucose 1-phosphate <=> dTDP-glucose. dTTP + D-Glucose 1-phosphate <=> Diphosphate + dTDP-glucose (R02328, EC 2.7.7.24). Catalysed by glucose-1-phosphate thymidylyltransferase: BHR79_03150; UDP-N-acetylglucosamine diphosphorylase / glucose-1-phosphate thymidylyltransferase / UDP-N-acetylgalactosamine diphosphorylase / glucosamine-1-phosphate N-acetyltransferase / galactosamine-1-phosphate N-acetyltransferase: BHR79_03135.
L-Histidine <=> Hercynine. L-Histidine + 3 S-Adenosyl-L-methionine + H+ <=> Hercynine + 3 S-Adenosyl-L-homocysteine (R01169, EC 2.1.1.44). Catalysed by L-histidine Nalpha-methyltransferase: BHR79_04945.
UDP-2,3-diacetamido-2,3-dideoxy-alpha-D-glucuronate <=> UDP-2,3-diacetamido-2,3-dideoxy-alpha-D-mannuronate (R09600, EC 5.1.3.23). Catalysed by UDP-GlcNAc3NAcA epimerase: BHR79_03050.
1D-myo-Inositol 3-phosphate <=> myo-Inositol. 1D-myo-Inositol 3-phosphate + H2O <=> myo-Inositol + Orthophosphate (R01187, EC 3.1.3.25). Catalysed by myo-inositol-1(or 4)-monophosphatase: BHR79_07735.
3'-Phosphoadenylyl sulfate <=> Sulfite. Thioredoxin + 3'-Phosphoadenylyl sulfate <=> Thioredoxin disulfide + Sulfite + Adenosine 3',5'-bisphosphate (R02021, EC 1.8.4.8). Catalysed by phosphoadenosine phosphosulfate reductase: BHR79_02670, BHR79_05570.
Sulfite <=> Hydrogen sulfide. Hydrogen sulfide + 3 NADP+ + 3 H2O <=> Sulfite + 3 NADPH + 3 H+ (R00858, EC 1.8.1.2). Catalysed by anaerobic sulfite reductase subunit C: BHR79_01045.
(S)-1-Pyrroline-5-carboxylate <=> L-Proline. L-Proline + NAD+ <=> (S)-1-Pyrroline-5-carboxylate + NADH + H+ (R01248, EC 1.5.1.2). Catalysed by pyrroline-5-carboxylate reductase: BHR79_02015.
Methanol <=> 2-(Methylthio)ethanesulfonate. Methanol + Coenzyme M <=> 2-(Methylthio)ethanesulfonate + H2O (R09098, EC 2.1.1.246, 2.1.1.90). Catalysed by methanol---5-hydroxybenzimidazolylcobamide Co-methyltransferase: BHR79_08685, BHR79_08695; [methyl-Co(III) methanol/glycine betaine-specific corrinoid protein]:coenzyme M methyltransferase: BHR79_00830, BHR79_03425, BHR79_08720, BHR79_09050; methanol corrinoid protein: BHR79_08690, BHR79_08700.
Phosphatidylserine <=> Phosphatidylethanolamine. Phosphatidylserine <=> Phosphatidylethanolamine + CO2 (R02055, EC 4.1.1.65). Catalysed by phosphatidylserine decarboxylase: BHR79_01545.
L-Arogenate <=> L-Phenylalanine. L-Arogenate <=> L-Phenylalanine + H2O + CO2 (R00691, EC 4.2.1.51). Catalysed by prephenate dehydratase: BHR79_08730.
D-Mannose 6-phosphate <=> 3-Deoxy-D-glycero-D-galacto-non-2-ulopyranosonate 9-phosphate. Phosphoenolpyruvate + D-Mannose 6-phosphate + H2O <=> 3-Deoxy-D-glycero-D-galacto-non-2-ulopyranosonate 9-phosphate + Orthophosphate (R11439, EC 2.5.1.132). Catalysed by sialic acid synthase: BHR79_03025.
L-Ornithine <=> Putrescine. L-Ornithine <=> Putrescine + CO2 (R00670, EC 4.1.1.17). Catalysed by ornithine decarboxylase: BHR79_04205.
D-Glucose 1-phosphate <=> D-Glucose 6-phosphate (R08639, EC 5.4.2.2). Catalysed by phosphomannomutase / phosphoglucomutase: BHR79_01995.
D-Ribose 5-phosphate <=> 5-Phospho-alpha-D-ribose 1-diphosphate. ATP + D-Ribose 5-phosphate <=> AMP + 5-Phospho-alpha-D-ribose 1-diphosphate (R01049, EC 2.7.6.1). Catalysed by ribose-phosphate pyrophosphokinase: BHR79_04245.
